# Biosynthesis of nucleotide sugars - Megasphaera sueciensis
KEGG pathway msue01250
Organism: Megasphaera sueciensis (Prokaryotes > Bacteria > other Bacillota > Megasphaera)
Genes are placed on KEGG's reference pathway by orthology. The organism may not use every step.
Only part of this genome's gene assignments is listed here.
Class: Pathway map

UDP-GlcNAc biosynthesis, prokaryotes, Fru-6P => UDP-GlcNAc (module M00909, complete in this genome):
1) D-Fructose 6-phosphate => D-Glucosamine 6-phosphate. Reaction R00768.
2) D-Glucosamine 6-phosphate => alpha-D-Glucosamine 1-phosphate. Reaction R02060.
3) alpha-D-Glucosamine 1-phosphate => N-Acetyl-alpha-D-glucosamine 1-phosphate. Acetyl-CoA + alpha-D-Glucosamine 1-phosphate <=> CoA + N-Acetyl-alpha-D-glucosamine 1-phosphate (R05332, EC 2.3.1.157). Catalysed by bifunctional UDP-N-acetylglucosamine pyrophosphorylase / glucosamine-1-phosphate N-acetyltransferase: glmU (NXG62_11115).
4) N-Acetyl-alpha-D-glucosamine 1-phosphate => UDP-N-acetyl-alpha-D-glucosamine. UTP + N-Acetyl-alpha-D-glucosamine 1-phosphate <=> Diphosphate + UDP-N-acetyl-alpha-D-glucosamine (R00416, EC 2.7.7.23). Catalysed by bifunctional UDP-N-acetylglucosamine pyrophosphorylase / glucosamine-1-phosphate N-acetyltransferase: glmU.

Further reactions:
  Sedoheptulose 7-phosphate <=> D-glycero-beta-D-manno-Heptose 7-phosphate (R05645, EC 5.3.1.28). Catalysed by D-sedoheptulose 7-phosphate isomerase: gmhA (NXG62_09915).
  Sedoheptulose 7-phosphate <=> D-glycero-alpha-D-manno-Heptose 7-phosphate (R09769, EC 5.3.1.28). Catalysed by D-sedoheptulose 7-phosphate isomerase: gmhA.
  UDP-glucose <=> UDP-alpha-D-galactose (R00291, EC 5.1.3.2). Catalysed by UDP-glucose 4-epimerase: galE (NXG62_08315).

Modules complete in this genome:
  UDP-GlcNAc biosynthesis, prokaryotes, Fru-6P => UDP-GlcNAc (M00909)
